AGORA2 Mycobacterium abscessus M156: Unassigned
Organism: Mycobacterium abscessus M156
5 reactions and 3 genes.
Reactions are grouped by the subsystem they have in other AGORA2 strains.

1. Propanoate:CoA ligase (AMP-forming) irreversible (r0318i)
   ATP + H+ + Propionate => Propinol adenylate + Diphosphate  (cytoplasm)
   Genes: Y1S_RS0100830

2. Propinol Adenylate:Coa Ligase (AMP-Forming) Ec:6.2.1.17 Ec:6.2.1.1 (r0220)
   Propinol adenylate + CoA <=> AMP + H+ + Propanoyl-CoA  (cytoplasm)
   Genes: Y1S_RS0100830

3. ATP:(R)-Glycerate 3-Phosphotransferase Ec:2.7.1.31 (r0339)
   ATP + D-glycerate => 3-Phospho-D-glycerate + ADP + H+  (cytoplasm)
   Genes: Y1S_RS0119950

4. Isocitrate:NADP+ Oxidoreductase (Decarboxylating) Ec:1.1.1.42 (r0422)
   Isocitrate + NADP+ <=> oxalatosuccinate(3-) + H+ + NADPH  (cytoplasm)
   Genes: Y1S_RS0112335

5. Oxalosuccinate:NADP+ Oxidoreductase (Decarboxylating) Ec:1.1.1.42 (r0082)
   oxalatosuccinate(3-) + H+ => 2-Oxoglutarate + CO2  (cytoplasm)
   Genes: Y1S_RS0112335

Genes: Y1S_RS0112335, Y1S_RS0100830, Y1S_RS0119950